One subsystem of Path2Models BMID000000141816, a genome-scale metabolic model of Streptococcus suis (strain P1/7): 24 reactions and 31 genes.
The model assigns no subsystems; reactions are grouped by the KEGG pathway of their KEGG reaction, so a group may be only a fragment of its pathway. Arrows are two-way because the pipeline did not curate directions.

1. 5-phosphoribosylamine:diphosphate phospho-alpha-D-ribosyltransferase (glutamate-amidating), EC 2.4.2.14
   H2O + L-glutamine zwitterion + 5-phosphoribosyl diphosphate ⇌ diphosphate(3-) + 5-phosphonato-D-ribosylaminium(1-) + L-glutamate  (intracellular)
   Genes: SSU0028 or MetaCyc_GJDS_47_MONOMER

2. hydrogen-carbonate:L-glutamine amido-ligase (ADP-forming, carbamate-phosphorylating), EC 6.3.5.5
   H2O + 2 ATP + L-glutamine zwitterion + bicarbonate ⇌ 2 H(+) + carbamoyl phosphate(2-) + 2 ADP + L-glutamate + phosphate  (intracellular)
   Genes: SSU0737 or SSU0738 or MetaCyc_GJDS_790_MONOMER or MetaCyc_GJDS_791_MONOMER

3. carbamoyl-phosphate:L-aspartate carbamoyltransferase, EC 2.1.3.2
   H(+) + N-carbamoyl-L-aspartate(2-) + phosphate ⇌ carbamoyl phosphate(2-) + L-aspartate(1-)  (intracellular)
   Genes: SSU0736 or MetaCyc_GJDS_789_MONOMER

4. IMP:L-aspartate ligase (GDP-forming), EC 6.3.4.4
   H(+) + IMP(2-) + L-aspartate(1-) + GTP ⇌ 2 H(+) + GDP(2-) + N(6)-(1,2-dicarboxylatoethyl)-AMP(4-) + phosphate  (intracellular)
   Genes: SSU1758 or MetaCyc_GJDS_1807_MONOMER

5. N6-(1,2-dicarboxyethyl)AMP AMP-lyase (fumarate-forming), EC 4.3.2.2
   AMP + fumarate(2-) ⇌ N(6)-(1,2-dicarboxylatoethyl)-AMP(4-)  (intracellular)
   Genes: SSU0037 or MetaCyc_GJDS_56_MONOMER

6. L-aspartate:ammonia ligase (AMP-forming), EC 6.3.1.1, 6.3.5.4
   H(+) + diphosphate(3-) + AMP + L-asparagine zwitterion ⇌ NH4(+) + ATP + L-aspartate(1-)  (intracellular)
   Genes: SSU0420 or SSU0315 or MetaCyc_GJDS_474_MONOMER

7. L-Asparagine amidohydrolase, EC 3.5.1.1, 3.5.1.38, 3.5.5.4
   NH4(+) + L-aspartate(1-) ⇌ L-asparagine zwitterion + H2O  (intracellular)
   Genes: SSU0315 or SSU0420 or MetaCyc_GJDS_357_MONOMER

8. L-aspartate:L-glutamine amido-ligase (AMP-forming), EC 6.3.5.4
   H2O + ATP + L-glutamine zwitterion + L-aspartate(1-) ⇌ H(+) + diphosphate(3-) + AMP + L-asparagine zwitterion + L-glutamate  (intracellular)
   Genes: SSU0315 or SSU0420 or MetaCyc_GJDS_474_MONOMER

9. L-Alanine:2-oxoglutarate aminotransferase, EC 2.6.1.2
   pyruvate + L-glutamate ⇌ 2-oxoglutarate + L-alanine zwitterion  (intracellular)
   Genes: SSU0319 or MetaCyc_GJDS_360_MONOMER

10. L-Glutamate:NADP+ oxidoreductase (deaminating), EC 1.4.1.13, 1.4.1.2, 1.4.1.3, 1.4.1.4
   H2O + NADP(+) + L-glutamate ⇌ H(+) + NH4(+) + 2-oxoglutarate + NADPH  (intracellular)
   Genes: SSU0234 or MetaCyc_GJDS_269_MONOMER

11. L-glutamate:NAD+ oxidoreductase (deaminating), EC 1.4.1.2, 1.4.1.3, 1.4.1.4
   H2O + NAD(+) + L-glutamate ⇌ H(+) + NADH(2-) + NH4(+) + 2-oxoglutarate  (intracellular)
   Genes: SSU0234

12. L-glutamate:NAD+ oxidoreductase (transaminating), EC 1.4.1.14
   H(+) + NADH(2-) + 2-oxoglutarate + L-glutamine zwitterion ⇌ NAD(+) + 2 L-glutamate  (intracellular)
   Genes: SSU0234

13. L-Glutamate:ammonia ligase (ADP-forming), EC 6.3.1.2
   H(+) + L-glutamine zwitterion + ADP + phosphate ⇌ NH4(+) + ATP + L-glutamate  (intracellular)
   Genes: SSU0157 or MetaCyc_GJDS_189_MONOMER

14. L-glutamine:D-fructose-6-phosphate isomerase (deaminating), EC 2.6.1.16
   L-glutamine zwitterion + beta-D-fructofuranose 6-phosphate(2-) ⇌ 2-ammonio-2-deoxy-D-glucopyranose 6-phosphate(1-) + L-glutamate  (intracellular)
   Genes: SSU0500 or SSU0591 or MetaCyc_GJDS_556_MONOMER

15. L-Glutamine amidohydrolase, EC 1.4.1.13, 1.4.7.1, 3.5.1.2, 3.5.1.38, 4.3.3.6, 6.3.5.4, 6.3.5.5
   H2O + L-glutamine zwitterion ⇌ NH4(+) + L-glutamate  (intracellular)
   Genes: SSU0157 or MetaCyc_GJDS_474_MONOMER or MetaCyc_GJDS_790_MONOMER or MetaCyc_GJDS_791_MONOMER

16. L-Glutamate:NADP+ oxidoreductase (transaminating), EC 1.4.1.13
   H(+) + 2-oxoglutarate + L-glutamine zwitterion + NADPH ⇌ NADP(+) + 2 L-glutamate  (intracellular)
   Genes: SSU0234

17. L-Aspartate:2-oxoglutarate aminotransferase, EC 2.6.1.1
   oxaloacetate + L-glutamate ⇌ 2-oxoglutarate + L-aspartate(1-)  (intracellular)
   Genes: SSU0319 or MetaCyc_GJDS_623_MONOMER

18. 4-aminobutanoate:2-oxoglutarate aminotransferase, EC 2.6.1.19
   4-oxobutanoate + L-glutamate ⇌ 4-aminobutanoate + 2-oxoglutarate  (intracellular)

19. L-Citrulline:L-aspartate ligase (AMP-forming), EC 6.3.4.5
   H(+) + diphosphate(3-) + AMP + (N(omega)-L-arginino)succinate(1-) ⇌ L-citrulline zwitterion + ATP + L-aspartate(1-)  (intracellular)
   Genes: SSU1808 or MetaCyc_GJDS_1859_MONOMER

20. L-alanine:oxaloacetate aminotransferase, EC 2.6.1.12
   pyruvate + L-aspartate(1-) ⇌ L-alanine zwitterion + oxaloacetate  (intracellular)
   Genes: SSU0319

21. L-Alanine:glyoxylate aminotransferase, EC 2.6.1.44
   pyruvate + glycine ⇌ L-alanine zwitterion + glyoxylate  (intracellular)
   Genes: SSU0319

22. L-Alanine:NAD+ oxidoreductase (deaminating), EC 1.4.1.1
   H2O + L-alanine zwitterion + NAD(+) ⇌ H(+) + NADH(2-) + NH4(+) + pyruvate  (intracellular)
   Genes: SSU0319

23. Carbon-dioxide:ammonia ligase (ADP-forming,carbamate-phosphorylating), EC 6.3.4.16
   3 H(+) + carbamoyl phosphate(2-) + 2 ADP + phosphate ⇌ CO(2) + NH4(+) + H2O + 2 ATP  (intracellular)
   Genes: SSU0583 or MetaCyc_GJDS_790_MONOMER or MetaCyc_GJDS_791_MONOMER

24. 2-(Nomega-L-arginino)succinate arginine-lyase (fumarate-forming), EC 4.3.2.1
   L-argininium(1+) + fumarate(2-) ⇌ (N(omega)-L-arginino)succinate(1-)  (intracellular)
   Genes: SSU1807 or MetaCyc_GJDS_1858_MONOMER

Genes: SSU0028, MetaCyc_GJDS_47_MONOMER, SSU0037, MetaCyc_GJDS_56_MONOMER, SSU1758, MetaCyc_GJDS_1807_MONOMER, SSU0737, SSU0738, MetaCyc_GJDS_790_MONOMER, MetaCyc_GJDS_791_MONOMER, SSU0736, MetaCyc_GJDS_789_MONOMER, SSU0420, SSU0315, MetaCyc_GJDS_474_MONOMER, MetaCyc_GJDS_357_MONOMER, SSU1808, MetaCyc_GJDS_1859_MONOMER, SSU1807, MetaCyc_GJDS_1858_MONOMER, SSU0319, MetaCyc_GJDS_360_MONOMER, SSU0234, MetaCyc_GJDS_269_MONOMER, SSU0157, MetaCyc_GJDS_189_MONOMER, SSU0500, SSU0591, MetaCyc_GJDS_556_MONOMER, SSU0583, MetaCyc_GJDS_623_MONOMER

Subsystem: Alanine, aspartate and glutamate metabolism